ReconX (opencobra/cobratoolbox): Transport, Lysosomal
Organism: an organism or community that the file does not name
72 reactions and 36 genes.

- 10-formyltetrahydrofolate-[Glu](5) [cytosol] -> 10-formyltetrahydrofolate-[Glu](5) [lysosome]. 5-glutamyl-10FTHF transport, lysosomal, encoded by ''. PMID 11375437. carrier-mediated transport - but which and how is unknown IT
- 10-formyltetrahydrofolate-[Glu](6) [cytosol] -> 10-formyltetrahydrofolate-[Glu](6) [lysosome]. 6-glutamyl-10FTHF transport, lysosomal, encoded by ''. PMID 11375437. carrier-mediated transport - but which and how is unknown IT
- 10-formyltetrahydrofolate-[Glu](7) [cytosol] -> 10-formyltetrahydrofolate-[Glu](7) [lysosome]. 7-glutamyl-10FTHF transport, lysosomal, encoded by ''. PMID 11375437. carrier-mediated transport - but which and how is unknown IT
- 10-Formyltetrahydrofolate [cytosol] <-> 10-Formyltetrahydrofolate [lysosome]. 10-Formyltetrahydrofolate lysosomal transport via diffusion, encoded by ''. PMID 11375437.
- pentaglutamyl folate (DHF) [cytosol] -> pentaglutamyl folate (DHF) [lysosome]. 5-glutamyl-DHF transport, lysosomal, encoded by ''. PMID 11375437. carrier-mediated transport - but which and how is unknown IT
- pentaglutamyl folate (THF) [cytosol] -> pentaglutamyl folate (THF) [lysosome]. 5-glutamyl-THF transport, lysosomal, encoded by ''. PMID 11375437. carrier-mediated transport - but which and how is unknown IT
- hexaglutamyl folate (DHF) [cytosol] -> hexaglutamyl folate (DHF) [lysosome]. 6-glutamyl-DHF transport, lysosomal, encoded by ''. PMID 11375437. carrier-mediated transport - but which and how is unknown IT
- hexaglutamyl folate (THF) [cytosol] -> hexaglutamyl folate (THF) [lysosome]. 6-glutamyl-THF transport, lysosomal, encoded by ''. PMID 11375437. carrier-mediated transport - but which and how is unknown IT
- heptaglutamyl folate (DHF) [cytosol] -> heptaglutamyl folate (DHF) [lysosome]. 7-glutamyl-DHF transport, lysosomal, encoded by ''. PMID 11375437. carrier-mediated transport - but which and how is unknown IT
- heptaglutamyl folate (THF) [cytosol] -> heptaglutamyl folate (THF) [lysosome]. 7-glutamyl-THF transport, lysosomal, encoded by ''. PMID 11375437. carrier-mediated transport - but which and how is unknown IT
- gamma-aminobutyric acid [lysosome] + H+ [lysosome] <-> H+ [cytosol] + gamma-aminobutyric acid [cytosol]. 4-aminobutyrate reversible transport in via proton symport (lysosome), encoded by '206358.1'. PMID 11390972, 11959859.
- alpha GalNAc globoside [cytosol] <-> alpha GalNAc globoside [lysosome]. Acgagbside hs intracellular transport, encoded by ''. PMID 15907394. unknown mechanism for transport - however must get to other intracellular compartments (e.g. lysosome for degradation) NJ
- N-acetyl-D-galactosamine [lysosome] -> N-acetyl-D-galactosamine [cytosol]. N-acetyl-galactosamine lysosomal efflux, encoded by ''. PMID 2784441, 3753439.
- N-acetyl-D-glucosamine [lysosome] -> N-acetyl-D-glucosamine [cytosol]. N-acetyl-glucosamine lysosomal efflux, encoded by ''. PMID 2784441, 3753439.
- beta GalNAc globoside [cytosol] <-> beta GalNAc globoside [lysosome]. Acgbgbside hs intracellular transport, encoded by ''. PMID 15907394. unknown mechanism for transport - however must get to other intracellular compartments (e.g. lysosome for degradation) NJ
- H+ [cytosol] + N-acetylneuraminate [cytosol] <-> H+ [lysosome] + N-acetylneuraminate [lysosome]. N-acetylneuraminate transport into lysososme, encoded by '26503.1'. PMID 10581036, 2768261, 2768266. H symport into lysososome. See PMID: 2768261 and PMID: 10581036 ( for human evidence). Sialic acid storage disorders (due to transporter mutations) require import and export e.g. PMID: 2768266 NJ
- adenine [lysosome] <-> adenine [cytosol]. Adenine facilated transport from lysosome, encoded by '55315.1'. PMID 12838422, 15701636, 2925670.
- adenosine [lysosome] <-> adenosine [cytosol]. Adenosine facilated transport from lysosome, encoded by '55315.1'. PMID 12838422, 15701636, 2925670.
- H+ [lysosome] + L-alanine [lysosome] <-> H+ [cytosol] + L-alanine [cytosol]. L-alanine reversible transport via proton symport (lysosome), encoded by '206358.1'. PMID 11390972, 11959859.
- H2O [cytosol] + ATP(4-) [cytosol] + 3 H+ [cytosol] -> ADP [cytosol] + phosphate [cytosol] + 4 H+ [lysosome]. V-type ATPase, H+ transporting, lysosomal (EC 3.6.3.14), encoded by '(533.1 and 527.1 and 50617.1 and 8992.1 and 245972.1 or 533.1 and 527.1 and 50617.1 and 8992.1 and 9114.1 or 533.1 and 527.1 and 8992.1 and 535.1 and 245972.1 or 533.1 and 527.1 and 8992.1 and 535.1 and 9114.1 or 533.1 and 527.1 and 8992.1 and 50617.3 and 245972.1 or 533.1 and 527.1 and 8992.1 and 10312.1 and 9114.1 or 533.1 and 527.1 and 8992.1 and 245972.1 and 50617.2 or 533.1 and 527.1 and 8992.1 and 9114.1 and 23545.1 or 533.1 and 527.1 and 8992.1 and 10312.2 and 245972.1 or 533.1 and 527.1 and 8992.1 and 50617.3 and 9114.1 or 533.1 and 527.1 and 8992.1 and 245972.1 and 23545.1 or 533.1 and 527.1 and 8992.1 and 9114.1 and 50617.2 or 533.1 and 527.1 and 8992.1 and 10312.1 and 245972.1 or 533.1 and 527.1 and 8992.1 and 10312.2 and 9114.1) and (51382.1 and 9296.1 and 9550.1 and 529.1 and 528.1 and 523.1 and 51606.1 and 526.1 or 51382.1 and 9296.1 and 127124.1 and 525.1 and 90423.1 and 51606.2 and 528.1 and 523.1 or 51382.1 and 51606.3 and 9296.1 and 534.2 and 245973.1 and 525.1 and 523.1 and 90423.1 or 51382.1 and 9296.1 and 528.1 and 534.2 and 523.1 and 51606.1 and 90423.1 and 526.1 or 51382.1 and 534.1 and 9296.1 and 525.1 and 51606.2 and 529.1 and 523.1 and 528.2 or 51382.1 and 51606.3 and 534.1 and 9296.1 and 529.1 and 245973.1 and 525.1 and 523.1 or 51382.1 and 51606.3 and 9296.1 and 127124.1 and 529.1 and 245973.1 and 523.1 and 526.1 or 51382.1 and 9296.1 and 90423.1 and 127124.2 and 51606.2 and 528.1 and 523.1 and 526.1 or 51382.1 and 9296.1 and 127124.1 and 245973.1 and 529.1 and 523.1 and 51606.1 and 526.1 or 51382.1 and 9296.1 and 534.2 and 525.1 and 51606.2 and 529.1 and 528.1 and 523.1 or 51382.1 and 534.1 and 9296.1 and 525.1 and 523.1 and 51606.1 and 90423.1 and 528.2 or 51382.1 and 51606.3 and 9296.1 and 245973.1 and 525.1 and 523.1 and 9550.1 and 90423.1 or 51382.1 and 51606.3 and 534.1 and 9296.1 and 528.1 and 525.1 and 523.1 and 90423.1 or 51382.1 and 534.1 and 9296.1 and 51606.2 and 529.1 and 523.1 and 526.1 and 528.2 or 51382.1 and 9296.1 and 245973.1 and 525.1 and 90423.1 and 127124.2 and 51606.2 and 523.1 or 51382.1 and 51606.3 and 534.1 and 9296.1 and 525.1 and 523.1 and 90423.1 and 528.2 or 51382.1 and 9296.1 and 245973.1 and 127124.2 and 51606.2 and 529.1 and 523.1 and 526.1 or 51382.1 and 9296.1 and 534.2 and 529.1 and 523.1 and 51606.1 and 526.1 and 528.2 or 51382.1 and 9296.1 and 245973.1 and 525.1 and 127124.2 and 529.1 and 523.1 and 51606.1 or 51382.1 and 9296.1 and 127124.1 and 523.1 and 51606.1 and 90423.1 and 528.2 and 526.1 or 51382.1 and 9296.1 and 534.2 and 245973.1 and 525.1 and 90423.1 and 51606.2 and 523.1 or 51382.1 and 534.1 and 9296.1 and 245973.1 and 523.1 and 51606.1 and 90423.1 and 526.1 or 51382.1 and 9296.1 and 534.2 and 523.1 and 51606.1 and 90423.1 and 528.2 and 526.1 or 51382.1 and 9296.1 and 127124.1 and 528.1 and 525.1 and 523.1 and 51606.1 and 90423.1 or 51382.1 and 9296.1 and 525.1 and 90423.1 and 127124.2 and 51606.2 and 528.1 and 523.1 or 51382.1 and 534.1 and 9296.1 and 245973.1 and 51606.2 and 529.1 and 523.1 and 526.1 or 51382.1 and 51606.3 and 9296.1 and 127124.1 and 529.1 and 525.1 and 523.1 and 528.2 or 51382.1 and 9296.1 and 51606.3 and 127124.1 and 245973.1 and 525.1 and 90423.1 and 523.1 or 51382.1 and 9296.1 and 127124.1 and 245973.1 and 525.1 and 529.1 and 523.1 and 51606.1 or 51382.1 and 9296.1 and 529.1 and 523.1 and 51606.1 and 9550.1 and 528.2 and 526.1 or 51382.1 and 9296.1 and 525.1 and 90423.1 and 127124.2 and 51606.2 and 523.1 and 528.2 or 51382.1 and 9296.1 and 534.2 and 525.1 and 90423.1 and 51606.2 and 528.1 and 523.1 or 51382.1 and 51606.3 and 9296.1 and 127124.1 and 529.1 and 528.1 and 523.1 and 526.1 or 51382.1 and 51606.3 and 9296.1 and 528.1 and 523.1 and 9550.1 and 90423.1 and 526.1 or 51382.1 and 9296.1 and 534.2 and 525.1 and 523.1 and 51606.1 and 90423.1 and 528.2 or 51382.1 and 51606.3 and 9296.1 and 127124.1 and 523.1 and 90423.1 and 528.2 and 526.1 or 51382.1 and 51606.3 and 9296.1 and 529.1 and 534.2 and 245973.1 and 523.1 and 526.1 or 51382.1 and 9296.1 and 127124.1 and 51606.2 and 529.1 and 528.1 and 523.1 and 526.1 or 51382.1 and 51606.3 and 9296.1 and 529.1 and 525.1 and 523.1 and 127124.2 and 528.2 or 51382.1 and 51606.3 and 9296.1 and 525.1 and 534.2 and 90423.1 and 523.1 and 528.2 or 51382.1 and 534.1 and 9296.1 and 245973.1 and 525.1 and 51606.2 and 529.1 and 523.1 or 51382.1 and 9296.1 and 534.2 and 525.1 and 529.1 and 523.1 and 51606.1 and 528.2 or 51382.1 and 534.1 and 9296.1 and 245973.1 and 525.1 and 90423.1 and 51606.2 and 523.1 or 51382.1 and 9296.1 and 127124.1 and 525.1 and 529.1 and 523.1 and 51606.1 and 528.2 or 51382.1 and 9296.1 and 127124.1 and 525.1 and 90423.1 and 51606.2 and 523.1 and 528.2 or 51382.1 and 9296.1 and 529.1 and 525.1 and 523.1 and 51606.1 and 9550.1 and 528.2 or 51382.1 and 51606.3 and 9296.1 and 529.1 and 534.2 and 523.1 and 528.2 and 526.1 or 51382.1 and 9296.1 and 127124.2 and 529.1 and 528.1 and 523.1 and 51606.1 and 526.1 or 51382.1 and 51606.3 and 9296.1 and 529.1 and 528'. PMID 10224039, 12628346.
- Choline phosphate [cytosol] <-> Choline phosphate [lysosome]. Choline phosphate intracellular transport, encoded by ''. unknown mechanism for transport - no strong evidence to indicate further lysosomal or golgi metabolism NJ
- CoA [cytosol] <-> CoA [lysosome]. CoA transport in lysosome via diffusion, encoded by ''. PMID 6313022.
- chondroitin sulfate A (GalNAc4S-GlcA) proteoglycan [extracellular space] -> chondroitin sulfate A (GalNAc4S-GlcA) proteoglycan [lysosome]. Chondroitin sulfate A transport, extracellular to lysosome, encoded by ''.
- chondroitin sulfate B / dermatan sulfate (IdoA2S-GalNAc4S) proteoglycan [extracellular space] -> chondroitin sulfate B / dermatan sulfate (IdoA2S-GalNAc4S) proteoglycan [lysosome]. Chondroitin sulfate B transport, extracellular to lysosome, encoded by ''.
- chondroitin sulfate C (GalNAc6S-GlcA) proteoglycan [extracellular space] -> chondroitin sulfate C (GalNAc6S-GlcA) proteoglycan [lysosome]. Chondroitin sulfate C transport, extracellular to lysosome, encoded by ''.
- chondroitin sulfate D (GlcNAc6S-GlcA2S) proteoglycan [extracellular space] -> chondroitin sulfate D (GlcNAc6S-GlcA2S) proteoglycan [lysosome]. Chondroitin sulfate D transport, extracellular to lysosome, encoded by ''.
- chondroitin sulfate E (GalNAc4,6diS-GlcA) proteoglycan [extracellular space] -> chondroitin sulfate E (GalNAc4,6diS-GlcA) proteoglycan [lysosome]. Chondroitin sulfate E transport, extracellular to lysosome, encoded by ''.
- cytidine [lysosome] <-> cytidine [cytosol]. Cytidine facilated transport from lysosome, encoded by '55315.1'. PMID 12838422, 15701636, 2925670.
- H+ [lysosome] + D-alanine [lysosome] <-> H+ [cytosol] + D-alanine [cytosol]. D-alanine transport via proton symport (lysosome), encoded by '206358.1'. PMID 11390972, 11959859.
- 7,8-Dihydrofolate [cytosol] <-> 7,8-Dihydrofolate [lysosome]. Dihydrofolate reversible lysosomal transport, encoded by ''. PMID 11375437.
- Digalactosylceramide [cytosol] <-> Digalactosylceramide [lysosome]. Digalside hs intracellular transport, encoded by ''. unknown mechanism for transport - however must get to other intracellular compartments (e.g. lysosome for degradation) NJ
- Dephospho-CoA [lysosome] <-> Dephospho-CoA [cytosol]. Dephospho-CoA transport from lysosome via diffusion, encoded by ''. PMID 6313022.
- formaldehyde [lysosome] <-> formaldehyde [cytosol]. Formaldehyde transport via diffusion (lysosomall), encoded by ''.
- L-fucose [lysosome] -> L-fucose [cytosol]. L-fucose efflux from lysosome, encoded by ''. PMID 1751541, 8993166.
- galactosyl glucosyl ceramide [cytosol] <-> galactosyl glucosyl ceramide [lysosome]. Galgluside hs intracellular transport, encoded by ''. unknown mechanism for transport - however must get to other intracellular compartments (e.g. lysosome for degradation) NJ
- D-galactosyl-N-acylsphingosine [cytosol] <-> D-galactosyl-N-acylsphingosine [lysosome]. Galactocerebroside intracellular transport, encoded by ''. unknown mechanism for transport - not known if it is energy dependent or not, recycling and IC transport is important to get it to other areas of the cell NJ
- D-galactose [lysosome] -> D-galactose [cytosol]. Galactose efflux from lysosome, encoded by ''. PMID 1751541, 8993166.
- globoside [cytosol] <-> globoside [lysosome]. Globoside intracellular transport, encoded by ''. unknown mechanism for transport - not known if it is energy dependent or not, recycling and IC transport is important to get it to other areas of the cell (e.g. plasma membrane) NJ
- D-glucose [lysosome] -> D-glucose [cytosol]. Glucose efflux from lysosome, encoded by ''. PMID 1751541, 8993166.
- H+ [cytosol] + D-glucuronate [cytosol] <-> H+ [lysosome] + D-glucuronate [lysosome]. Glucuronate transport into lysososme, encoded by '26503.1'. PMID 10581036, 2768261, 2768266. H symport into lysososome. See PMID: 2768261 and PMID: 10581036 ( for human evidence). Sialic acid storage disorders (due to transporter mutations) require import and export e.g. PMID: 2768266 NJ renamed from GLCURlt to GLCURtly - NCD
- L-glutamate(1-) [lysosome] -> L-glutamate(1-) [cytosol]. Glutamate transport, lysosomal, encoded by ''.
- H+ [lysosome] + glycine [lysosome] <-> H+ [cytosol] + glycine [cytosol]. Glycine reversible transport via proton symport (lysosome), encoded by '206358.1'. PMID 11390972, 11959859.
- guanosine [lysosome] <-> guanosine [cytosol]. Guanosine facilated transport from lysosome, encoded by '55315.1'. PMID 12838422, 15701636, 2925670.
- hydrogen peroxide [cytosol] <-> hydrogen peroxide [lysosome]. Hydrogen peroxide lysosomal transport via diffusion, encoded by ''. PMID 2989289.
- H2O [cytosol] <-> H2O [lysosome]. H2O transport, lysosomal, encoded by ''.
- hyaluronan [extracellular space] -> hyaluronan [lysosome]. Hyaluronan transport, extracellular to lysosome (EC 3.2.1.35), encoded by ''.
- heparan sulfate proteoglycan [extracellular space] -> heparan sulfate proteoglycan [lysosome]. Heparan sulfate transport, extracellular to lysosome, encoded by ''.
- hypoxanthine [lysosome] <-> hypoxanthine [cytosol]. Hypoxanthine facilated transport from lysosome, encoded by '55315.1'. PMID 12838422, 15701636, 2925670.
- H+ [cytosol] + L-iduronate [cytosol] <-> H+ [lysosome] + L-iduronate [lysosome]. Iduronate transport into lysososme, encoded by '26503.1'. PMID 10581036, 2768261, 9852127, 2768266. H symport into lysososome. See PMID: 2768261 and PMID: 10581036 (for human evidence). Sialic acid storage disorders (due to transporter mutations) require import and export e.g. PMID: 2768266 NJ renamed from GLCURlt to GLCURtly - NCD added IdoA reaction - NCD
- inosine [lysosome] <-> inosine [cytosol]. Inosine facilated transport from lysosome, encoded by '55315.1'. PMID 12838422, 15701636, 2925670.
- keratan sulfate II (core 2-linked) [extracellular space] -> keratan sulfate II (core 2-linked) [lysosome]. Keratan sulfate II (core 2) transport, extracellular to lysosome, encoded by ''.
- keratan sulfate II (core 4-linked) [extracellular space] -> keratan sulfate II (core 4-linked) [lysosome]. Keratan sulfate II (core 4) transport, extracellular to lysosome, encoded by ''.
- keratan sulfate I [extracellular space] -> keratan sulfate I [lysosome]. Keratan sulfate I transport, extracellular to lysosome, encoded by ''.
- lactose [cytosol] -> lactose [lysosome]. Lactose transport from cytosol to lysosome (via autophagocytosis), encoded by ''. PMID 3126737.
- D-mannose [lysosome] -> D-mannose [cytosol]. Mannose efflux from lysosome, encoded by ''. PMID 1751541, 8993166.
- methanol [cytosol] <-> methanol [lysosome]. Methanol transporter, lysosome, encoded by ''. diffusion NCD
- N-Acetyl-beta-D-glucosaminyl-1,2-alpha-D-mannosyl-1,3-(N-acetyl-beta-D-glucosaminyl-1,2-alpha-D-mannosyl-1,6)-(N-acetyl-beta-D-glucosaminyl-1,4)-beta-D-mannosyl-1,4-N-acetyl-beta-D-glucosaminyl-R [extracellular space] -> N-Acetyl-beta-D-glucosaminyl-1,2-alpha-D-mannosyl-1,3-(N-acetyl-beta-D-glucosaminyl-1,2-alpha-D-mannosyl-1,6)-(N-acetyl-beta-D-glucosaminyl-1,4)-beta-D-mannosyl-1,4-N-acetyl-beta-D-glucosaminyl-R [lysosome]. N2m2nmasn transport, extracellular to lysosome, encoded by ''.
- H+ [lysosome] + D-proline [lysosome] <-> H+ [cytosol] + D-proline [cytosol]. D-proline reversible transport via proton symport (lysosome), encoded by '206358.1'. PMID 11390972, 11959859. NCD SAB D form, lyso
- H+ [lysosome] + L-proline [lysosome] <-> H+ [cytosol] + L-proline [cytosol]. L-proline reversible transport via proton symport (lysosome), encoded by '206358.1'. PMID 11390972, 11959859.
- R total [cytosol] <-> R total [lysosome]. Fatty acid intracellular transport, encoded by ''. unknown mechanism for transport - carnitine transporters not found, unknown mechanism intracellularly, however there must be a mechanism for FA transport NJ
- PA6 [extracellular space] -> PA6 [lysosome]. S2l2fn2m2masn transport, extracellular to lysosome, encoded by ''.
- de-Fuc form of PA6 [extracellular space] -> de-Fuc form of PA6 [lysosome]. S2l2n2m2masn transport, extracellular to lysosome, encoded by ''.
- sulfatide galactocerebroside [cytosol] <-> sulfatide galactocerebroside [lysosome]. Sgalside hs intracellular transport, encoded by ''. unknown mechanism for transport - however must get to other intracellular compartments (e.g. lysosome for degradation) NJ
- sulfate [lysosome] <-> sulfate [cytosol]. Sulfate transport (lysosome), encoded by ''.
- Sphingosine [cytosol] <-> Sphingosine [lysosome]. Sphingosine intracellular transport, encoded by ''. unknown mechanism, however sphingosine manages to get in different compartments of cells. NOT presumed to be flip-flop. NJ
- sphingomyelin [cytosol] <-> sphingomyelin [lysosome]. Sphingomyelin intracellular transport, encoded by ''. PMID 15907394. unknown mechanism for transport - however must get to other intracellular compartments (e.g. lysosome for degradation) NJ
- 5,6,7,8-Tetrahydrofolate [cytosol] <-> 5,6,7,8-Tetrahydrofolate [lysosome]. 5,6,7,8-Tetrahydrofolate transport, diffusion, lysosomal, encoded by ''. PMID 11375437.
- thymidine [lysosome] <-> thymidine [cytosol]. Thymidine facilated transport from lysosome, encoded by '55315.1'. PMID 12838422, 15701636, 2925670.
- UDP-N-acetyl-D-galactosamine [cytosol] <-> UDP-N-acetyl-D-galactosamine [lysosome]. Udpacgal intracellular transport, encoded by ''. unknown mechanism for transport - there are UDPACGAL-translocators for ER and Golgi, however no info on lysosomal - poor support for this NJ
- UDP [cytosol] <-> UDP [lysosome]. Udp intracellular transport, encoded by ''. unknown mechanism for transport - not known if it is energy dependent or not, recycling and IC transport is important to get it to other areas of the cell (e.g. plasma membrane) - translocators have been found for ER and Golgi - none found for lysosome yet so non-mechanistic transporter added - in future this will need to be revised _when_ a translocator is found NJ
- uridine [lysosome] <-> uridine [cytosol]. Uridine facilated transport from lysosome, encoded by '55315.1'. PMID 12838422, 15701636, 2925670.
- aldehydo-D-xylose [lysosome] -> aldehydo-D-xylose [cytosol]. Xylose efflux from lysosome, encoded by ''. PMID 1751541, 8993166.